One subsystem of EMBL GEMs Bacteroides cellulosilyticus WH2, a genome-scale metabolic model of Bacteroides cellulosilyticus WH2: 6 reactions and 7 genes.
The model file names no subsystems; reactions are grouped by the subsystem or pathway that their identifiers have in BiGG, VMH, KEGG or MetaCyc, so a group may be only a fragment of its pathway.

reaction | equation | compartment | EC | gene rule | PMID
Quinon:iron(III) oxidoreductase | 2 Fe3+ [extracellular space] + Ubiquinol [cytosol] => 2 Fe2+ [extracellular space] + 2 H+ [extracellular space] + Ubiquinone [cytosol] | several | - | - | -
NADH dehydrogenase | 3 H+ [cytosol] + NADH [cytosol] + Ubiquinone [cytosol] => NAD+ [cytosol] + 2 H+ [extracellular space] + Ubiquinol [cytosol] | several | - | WP_029429070.1 | -
Ferredoxin NADH linked hydrogenase | 3 H+ + NADH + Ferredoxin (reduced form 4:2) => 2 H2 + NAD+ + Ferredoxin (oxidized form 4:2) | cytosol | - | INE78_RS20465 [WP_007209909_1] and nuoE [WP_007665079_1] and WP_029429070.1 | -
Ferredoxin NADPH linked hydrogenase | 2 H2 + NADP+ + Ferredoxin (oxidized form 4:2) <=> 3 H+ + NADPH + Ferredoxin (reduced form 4:2) | cytosol | - | INE78_RS20465 [WP_007209909_1] and nuoE [WP_007665079_1] and WP_029429070.1 | -
Rubredoxin oxidoreductase | NADH + 2 Rubredoxin oxidized => H+ + NAD+ + 2 Rubredoxin reduced | cytosol | - | (rd [WP_007211919_1] and WP_029328857.1) or (INE78_RS13795 [WP_007215010_1] and WP_029328857.1) | -
Rubredoxin oxygen reductase | 4 H+ + O2 + 4 Rubredoxin reduced => 2 H2O + 4 Rubredoxin oxidized | cytosol | - | (rd [WP_007211919_1] and INE78_RS25745 [WP_007212511_1]) or (INE78_RS25745 [WP_007212511_1] and INE78_RS13795 [WP_007215010_1]) | -

Subsystem: Energy Metabolism